Path2Models BMID000000140716: Biosynthesis of siderophore group nonribosomal peptides
Organism: Synechocystis sp. PCC 6803 substr. PCC-N
1 reaction and 2 genes.
The model assigns no subsystems; reactions are grouped by the KEGG pathway of their KEGG reaction, so a group may be only a fragment of its pathway. Arrows are two-way because the pipeline did not curate directions.

- chorismate(2-) <=> isochorismate(2-) in the intracellular. chorismate hydroxymutase (EC 5.4.4.2, 5.4.99.6), encoded by SYNPCCN_1553 or MetaCyc_GJOT_1573_MONOMER. KEGG R01717.